AGORA2 Escherichia coli KTE155: Glutamate metabolism
Organism: Escherichia coli KTE155
12 reactions and 20 genes.

1. D-Glutamate hydro-lyase (cyclizing) (GLUHL)
   D-Glutamate ⇌ 5-Oxo-D-proline + Water  (cytosol)
   Genes: A319_RS06960

2. glutamate racemase (GLUR), EC 5.1.1.3
   D-Glutamate ⇌ L-glutamate  (cytosol)
   Genes: 1182729.3.4448.peg

3. 4-aminobutyrate transaminase (ABTAr), EC 2.6.1.19
   4-Aminobutanoate + 2-Oxoglutarate ⇌ L-glutamate + Succinic semialdehyde  (cytosol)
   Genes: A319_RS15190 or A319_RS06725

4. L-Alanine Transaminase (ALATA_L), EC 2.6.1.2
   2-Oxoglutarate + L-alanine ⇌ L-glutamate + Pyruvate  (cytosol)
   Genes: 1182729.3.2712.peg

5. ATP:L-glutamate 1-phosphotransferase (G1PT)
   ATP + L-glutamate + proton ⇌ ADP + L-Glutamyl 1-phosphate  (cytosol)
   Genes: WP_000111269.1 or A319_RS05385

6. Glutamine Synthetase (GLNS), EC 6.3.1.2
   ATP + L-glutamate + Ammonium → ADP + L-glutamine + proton + hydrogenphosphate  (cytosol)
   Genes: 1182729.3.4347_18.peg

7. glutaminase (GLUN), EC 1.4.1.13, 1.4.7.1, 3.5.1.2, 3.5.1.38, 4.3.3.6, 6.3.4.2, 6.3.5.2, 6.3.5.4, 6.3.5.5
   L-glutamine + Water → L-glutamate + Ammonium  (cytosol)
   Genes: 1182729.3.1874.peg or 1182729.3.882.peg

8. Glutamate Decarboxylase (GLUDC), EC 4.1.1.15
   L-glutamate + proton → 4-Aminobutanoate + Carbon dioxide  (cytosol)
   Genes: (A319_RS12560 or A319_RS02475) or (WP_000978651.1 or WP_001300904.1)

9. L-Glutamate:NADP+ oxidoreductase (transaminating) (GLUOX), EC 1.4.1.13
   2 L-glutamate + Nicotinamide adenine dinucleotide phosphate ⇌ 2-Oxoglutarate + L-glutamine + proton + Nicotinamide adenine dinucleotide phosphate - reduced  (cytosol)
   Genes: (A319_RS03950 or A319_RS06900) and A319_RS03955

10. glutamate synthase (NADH2) (GLUSx), EC 1.4.1.13
   2-Oxoglutarate + L-glutamine + proton + Nicotinamide adenine dinucleotide - reduced → 2 L-glutamate + Nicotinamide adenine dinucleotide  (cytosol)
   Genes: 1182729.3.3659_1.peg or 1182729.3.3660_2.peg

11. 1-pyrroline-5-carboxylate dehydrogenase (P5CD), EC 1.5.1.12
   1-Pyrroline-5-carboxylate + 2 Water + Nicotinamide adenine dinucleotide → L-glutamate + proton + Nicotinamide adenine dinucleotide - reduced  (cytosol)
   Genes: A319_RS16480

12. 1-pyrroline-5-carboxylate dehydrogenase (PUTA3), EC 1.5.1.12
   L-Glutamate 5-semialdehyde + Water + Nicotinamide adenine dinucleotide → L-glutamate + 2 proton + Nicotinamide adenine dinucleotide - reduced  (cytosol)
   Genes: A319_RS16480

Genes: A319_RS15190, A319_RS06725, 1182729.3.2712.peg, WP_000111269.1, A319_RS05385, 1182729.3.4347_18.peg, A319_RS12560, A319_RS02475, WP_000978651.1, WP_001300904.1, A319_RS06960, 1182729.3.1874.peg, 1182729.3.882.peg, A319_RS03950, A319_RS06900, A319_RS03955, 1182729.3.4448.peg, 1182729.3.3659_1.peg, 1182729.3.3660_2.peg, A319_RS16480